glycine synthesis in Arabidopsis thaliana
Subsystem of Arnold2014_WT_Cntl_Loopless (HAHerrmann/FluxSamplingCol0Fum2), a genome-scale metabolic model of Arabidopsis thaliana. It holds 7 reactions and 17 genes.

1. Thr aldolase, EC 4.1.2.5
   Threonine → Glycine + Acetaldehyde  (cytosol)
   Genes: THA1 [AT1G08630]

2. ACD oxidoreductase, EC 1.2.1.3
   Acetaldehyde + NAD+ + H2O, water → NADH + Acetate + H+, proton  (cytosol)
   Genes: ALDH22A1 [AT3G66658] or ALDH2C4 [AT3G24503] or ALDH3F1 [AT4G36250] or ALDH3H1 [AT1G44170] or ALDH7B4 [AT1G54100]

3. Catalase, EC 1.11.1.6
   2 Hydrogen peroxide → 2 H2O, water + O2, oxygen  (chloroplast)
   Genes: 4*(CAT3 [AT1G20620] or CAT1 [AT1G20630] or CAT2 [AT4G35090])

4. GCA oxidase, EC 1.1.3.15
   O2, oxygen + Glycolate → Hydrogen peroxide + Glyoxylate  (chloroplast)
   Genes: GOX1 [AT3G14420] or GOX2 [AT3G14415]

5. Ser:GLX aminotransferase, EC 2.6.1.45
   Serine + Glyoxylate → Glycine + Hydroxypyruvate  (chloroplast)
   Genes: 2*(AGT [AT2G13360] Closed in the default model.

6. GCEA dehydrogenase, EC 1.1.1.29
   NADH + Hydroxypyruvate + H+, proton → Glycerate + NAD+  (chloroplast)
   Genes: HPR [AT1G68010] Closed in the default model.

7. Glu:GLX aminotransferase, EC 2.6.1.4
   Glutamate + Glyoxylate → alpha-Ketoglutarate, 2-Oxoglutarate + Glycine  (chloroplast)
   Genes: GGT1 [AT1G23310] or AOAT2 [AT1G70580]